AGORA2 Acinetobacter baumannii Naval 81: Biotin metabolism
Organism: Acinetobacter baumannii Naval 81
15 reactions and 8 genes.

reaction | equation | compartment | EC | gene rule | PMID
AOXSr: 8-amino-7-oxononanoate synthase | L-alanine + proton + Pimeloyl-CoA <=> 8-Amino-7-oxononanoate + Carbon dioxide + Coenzyme A | cytosol | 2.3.1.47 | - | -
AMAOTr: adenosylmethionine-8-amino-7-oxononanoate transaminase | 8-Amino-7-oxononanoate + S-Adenosyl-L-methionine <=> S-Adenosyl-4-methylthio-2-oxobutanoate + 7,8-Diaminononanoate | cytosol | 2.6.1.62 | 903898.3.1531.peg | -
DBTS: dethiobiotin synthase | ATP + Carbon dioxide + 7,8-Diaminononanoate => ADP + Dethiobiotin + 3 proton + hydrogenphosphate | cytosol | 6.3.3.3 | 903898.3.1528.peg | -
BTS4: Biotin synthase | S-Adenosyl-L-methionine + Dethiobiotin + Sulfur => Biotin + 5-Deoxyadenosine + proton + L-methionine | cytosol | 2.8.1.6 | 903898.3.2399.peg | -
BTNCLi: biotin-carboxyl-carrier-protein:carbon-dioxide ligase (ADP-forming) | Holocarboxylase (biotin covalent bound to Lys residue of apoC) + ATP + Bicarbonate => ADP + Carboxybiotin-carboxyl-carrier protein + proton + hydrogenphosphate | cytosol | - | (ACINNAV81_RS10685 or ACINNAV81_RS06680) and (ACINNAV81_RS10690 or ACINNAV81_RS06680) and unknown genes | -
MALCOAMT: Malonyl-CoA methyltransferase BioC | S-Adenosyl-L-methionine + Malonyl-CoA => S-Adenosyl-L-homocysteine + Malonyl-CoA methyl ester | cytosol | 2.1.1.197 | - | -
MALCOACD: Malonyl-CoA condensation catalyzed by FabH | proton + Malonyl-[acyl-carrier protein] + Malonyl-CoA methyl ester => 3-ketoglutaryl-ACP methyl ester + Carbon dioxide + Coenzyme A | cytosol | - | - | -
3OAACPR1: 3-ketoacyl-ACP-reductase (FabG) | 3-ketoglutaryl-ACP methyl ester + proton + Nicotinamide adenine dinucleotide phosphate - reduced => 3-hydroxyglutaryl-ACP methyl ester + Nicotinamide adenine dinucleotide phosphate | cytosol | - | - | -
3HACPR1: 3-hydroxyacyl-ACP-dehydratase (FabZ) | 3-hydroxyglutaryl-ACP methyl ester => Enoylglutaryl-ACP methyl ester + Water | cytosol | - | - | -
EACPR1: Enoyl-ACP-reductase (FabI) | Enoylglutaryl-ACP methyl ester + proton + Nicotinamide adenine dinucleotide phosphate - reduced => Glutaryl-ACP methyl ester + Nicotinamide adenine dinucleotide phosphate | cytosol | - | - | -
GACPCD: Glutaryl-ACP condensation catalyzed by FabB or FabF | Glutaryl-ACP methyl ester + proton + Malonyl-[acyl-carrier protein] => 3-ketopimeloyl-ACP methyl ester + acyl carrier protein + Carbon dioxide | cytosol | - | - | -
3OAACPR2: 3-ketoacyl-ACP-reductase (FabG) | 3-ketopimeloyl-ACP methyl ester + proton + Nicotinamide adenine dinucleotide phosphate - reduced => 3-hydroxypimeloyl-ACP methyl ester + Nicotinamide adenine dinucleotide phosphate | cytosol | - | - | -
3HACPR2: 3-hydroxyacyl-ACP-dehydratase (FabZ) | 3-hydroxypimeloyl-ACP methyl ester => Enoylpimeloyl-ACP methyl ester + Water | cytosol | - | - | -
EACPR2: Enoyl-ACP-reductase (FabI) | Enoylpimeloyl-ACP methyl ester + proton + Nicotinamide adenine dinucleotide phosphate - reduced => Nicotinamide adenine dinucleotide phosphate + Pimeloyl-ACP methyl ester | cytosol | - | - | -
PMACPME: Cleavage of ester from pimeloyl-ACP methyl ester (BioH) | Water + Pimeloyl-ACP methyl ester => proton + methanol + Pimeloyl-ACP | cytosol | 3.1.1.85 | 903898.3.1532_5.peg or 903898.3.718_5.peg | -